Nucleotide metabolism - Brucella melitensis ATCC 23457
KEGG pathway bmi01232
Organism: Brucella melitensis ATCC 23457 (Prokaryotes > Bacteria > Alphaproteobacteria > Brucella)
The steps and any description are KEGG's general ones. This genome's genes are matched to them by orthology.
Class: Pathway map

[Deoxyribonucleotide biosynthesis, ADP/GDP/CDP/UDP => dATP/dGTP/dCTP/dUTP (module M00053, complete in this genome)]
Step 1: ADP => dADP. dADP + Thioredoxin disulfide + H2O <=> Thioredoxin + ADP (R02017, EC 1.17.4.1). Catalysed by ribonucleoside-diphosphate reductase alpha chain: BMEA_A1083, BMEA_B0316; ribonucleoside-diphosphate reductase beta chain: BMEA_B0317.
Step 2: dADP <=> dATP. ATP + dADP <=> ADP + dATP (R01137, EC 2.7.4.6). Catalysed by nucleoside-diphosphate kinase: BMEA_A0730.
Step 3: New starting compound: GDP => dGDP. dGDP + Thioredoxin disulfide + H2O <=> GDP + Thioredoxin (R02019, EC 1.17.4.1). Catalysed by ribonucleoside-diphosphate reductase alpha chain: BMEA_A1083, BMEA_B0316; ribonucleoside-diphosphate reductase beta chain: BMEA_B0317.
Step 4: dGDP <=> dGTP. ATP + dGDP <=> ADP + dGTP (R01857, EC 2.7.4.6). Catalysed by nucleoside-diphosphate kinase: BMEA_A0730.
Step 5: New starting compound: CDP => dCDP. dCDP + Thioredoxin disulfide + H2O <=> Thioredoxin + CDP (R02024, EC 1.17.4.1). Catalysed by ribonucleoside-diphosphate reductase alpha chain: BMEA_A1083, BMEA_B0316; ribonucleoside-diphosphate reductase beta chain: BMEA_B0317.
Step 6: dCDP <=> dCTP. ATP + dCDP <=> ADP + dCTP (R02326, EC 2.7.4.6). Catalysed by nucleoside-diphosphate kinase: BMEA_A0730.
Step 7: New starting compound: UDP <=> dUDP. dUDP + Thioredoxin disulfide + H2O <=> Thioredoxin + UDP (R02018, EC 1.17.4.1). Catalysed by ribonucleoside-diphosphate reductase alpha chain: BMEA_A1083, BMEA_B0316; ribonucleoside-diphosphate reductase beta chain: BMEA_B0317.
Step 8: dUDP <=> dUTP. ATP + dUDP <=> ADP + dUTP (R02331, EC 2.7.4.6). Catalysed by nucleoside-diphosphate kinase: BMEA_A0730.

[Pyrimidine deoxyribonucleotide biosynthesis, UDP => dTTP (module M00938, complete in this genome)]
Step 1: UDP <=> dUDP. Reaction R02018 (BMEA_A1083, BMEA_B0316, BMEA_B0317), as in step 7 of module M00053.
Step 2: dUDP <=> dUTP. Reaction R02331 (BMEA_A0730), as in step 8 of module M00053.
Step 3: dUTP => dUMP. dUTP + H2O <=> dUMP + Diphosphate (R02100, EC 3.6.1.23). Catalysed by dUTP diphosphatase: dut (BMEA_A1728).
Step 4: dUMP => dTMP. dUMP + 5,10-Methylenetetrahydrofolate <=> Dihydrofolate + dTMP (R02101, EC 2.1.1.45). Catalysed by thymidylate synthase: thyA (BMEA_A1446).
Step 5: dTMP => dTDP. ATP + dTMP <=> ADP + dTDP (R02094, EC 2.7.4.9). Catalysed by dTMP kinase: tmk (BMEA_A1033).
Step 6: dTDP <=> dTTP. ATP + dTDP <=> ADP + dTTP (R02093, EC 2.7.4.6). Catalysed by nucleoside-diphosphate kinase: BMEA_A0730.

[Guanine ribonucleotide biosynthesis, IMP => GDP,GTP (module M00050, complete in this genome)]
Step 1: IMP => Xanthosine 5'-phosphate. IMP + NAD+ + H2O <=> Xanthosine 5'-phosphate + NADH + H+ (R01130, EC 1.1.1.205). Catalysed by IMP dehydrogenase: guaB (BMEA_B0351).
Step 2: Xanthosine 5'-phosphate => GMP. ATP + Xanthosine 5'-phosphate + Ammonia <=> AMP + Diphosphate + GMP (R01230, EC 6.3.5.2). Catalysed by GMP synthase (glutamine-hydrolysing): guaA (BMEA_B0360). Alternatively: ATP + Xanthosine 5'-phosphate + L-Glutamine + H2O <=> AMP + Diphosphate + GMP + L-Glutamate (R01231, EC 6.3.5.2). Catalysed by GMP synthase (glutamine-hydrolysing): guaA.
Step 3: GMP <=> GDP. ATP + GMP <=> ADP + GDP (R00332, EC 2.7.4.8). Catalysed by guanylate kinase: gmk (BMEA_A0500).
Step 4: GDP <=> GTP. ATP + GDP <=> ADP + GTP (R00330, EC 2.7.4.6). Catalysed by nucleoside-diphosphate kinase: BMEA_A0730.

[Pyrimidine ribonucleotide biosynthesis, UMP => UDP/UTP,CDP/CTP (module M00052, complete in this genome)]
Step 1: UMP <=> UDP. ATP + UMP <=> ADP + UDP (R00158, EC 2.7.4.22). Catalysed by uridylate kinase: pyrH (BMEA_A1203).
Step 2: UDP <=> UTP. ATP + UDP <=> ADP + UTP (R00156, EC 2.7.4.6). Catalysed by nucleoside-diphosphate kinase: BMEA_A0730.
Step 3: UTP => CTP. ATP + UTP + Ammonia <=> ADP + Orthophosphate + CTP (R00571, EC 6.3.4.2). Catalysed by CTP synthase: pyrG (BMEA_A1179). Alternatively: ATP + UTP + L-Glutamine + H2O <=> ADP + Orthophosphate + CTP + L-Glutamate (R00573, EC 6.3.4.2). Catalysed by CTP synthase: pyrG.
Step 4: CTP <=> CDP. ATP + CDP <=> ADP + CTP (R00570, EC 2.7.4.6). Catalysed by nucleoside-diphosphate kinase: BMEA_A0730.

[Adenine ribonucleotide degradation, AMP => Urate (module M00958, complete in this genome)]
Step 1: AMP => IMP. Reaction R00181. No gene is listed for this step.
Step 2: IMP => Inosine. IMP + H2O <=> Inosine + Orthophosphate (R01126, EC 3.1.3.5). Catalysed by 5'/3'-nucleotidase: surE (BMEA_A0924).
Step 3: From the substrate of step 1: AMP => Adenosine. AMP + H2O <=> Adenosine + Orthophosphate (R00183, EC 3.1.3.5). Catalysed by 5'/3'-nucleotidase: surE.
Step 4: Adenosine => Inosine. Adenosine + H2O <=> Inosine + Ammonia (R01560, EC 3.5.4.4). Catalysed by purine-nucleoside/S-methyl-5'-thioadenosine phosphorylase / adenosine deaminase: BMEA_A1584.
Step 5: Inosine <=> Hypoxanthine. Inosine + Orthophosphate <=> Hypoxanthine + alpha-D-Ribose 1-phosphate (R01863, EC 2.4.2.1). Catalysed by purine-nucleoside/S-methyl-5'-thioadenosine phosphorylase / adenosine deaminase: BMEA_A1584.
Step 6: Hypoxanthine => Xanthine. Hypoxanthine + NAD+ + H2O <=> Xanthine + NADH + H+ (R01768, EC 1.17.1.4). Catalysed by xanthine dehydrogenase small subunit: xdhA (BMEA_A0386); xanthine dehydrogenase large subunit: xdhB (BMEA_A0387).
Step 7: Xanthine => Urate. Xanthine + NAD+ + H2O <=> Urate + NADH + H+ (R02103, EC 1.17.1.4). Catalysed by xanthine dehydrogenase small subunit: xdhA; xanthine dehydrogenase large subunit: xdhB.

[Adenine ribonucleotide biosynthesis, IMP => ADP,ATP (module M00049, complete in this genome)]
Step 1: IMP => N6-(1,2-Dicarboxyethyl)-AMP. GTP + IMP + L-Aspartate <=> GDP + Orthophosphate + N6-(1,2-Dicarboxyethyl)-AMP (R01135, EC 6.3.4.4). Catalysed by adenylosuccinate synthase: purA (BMEA_A1736).
Step 2: N6-(1,2-Dicarboxyethyl)-AMP => AMP. N6-(1,2-Dicarboxyethyl)-AMP <=> Fumarate + AMP (R01083, EC 4.3.2.2). Catalysed by adenylosuccinate lyase: purB (BMEA_A0887).
Step 3: AMP <=> ADP. ATP + AMP <=> 2 ADP (R00127, EC 2.7.4.3). Catalysed by adenylate kinase: BMEA_A0764, BMEA_A1257.
Step 4: ADP <=> ATP. ATP + NDP <=> ADP + Nucleoside triphosphate (R00331, EC 2.7.4.6). Catalysed by nucleoside-diphosphate kinase: BMEA_A0730.

[Guanine ribonucleotide degradation, GMP => Urate (module M00959, complete in this genome)]
Step 1: GMP => Guanosine. GMP + H2O <=> Guanosine + Orthophosphate (R01227, EC 3.1.3.5). Catalysed by 5'/3'-nucleotidase: surE.
Step 2: Guanosine <=> Guanine. Guanosine + Orthophosphate <=> Guanine + alpha-D-Ribose 1-phosphate (R02147, EC 2.4.2.1). Catalysed by purine-nucleoside/S-methyl-5'-thioadenosine phosphorylase / adenosine deaminase: BMEA_A1584.
Step 3: Guanine => Xanthine. Guanine + H2O <=> Xanthine + Ammonia (R01676, EC 3.5.4.3). Catalysed by guanine deaminase: guaD (BMEA_A0391).
Step 4: Xanthine => Urate. Reaction R02103 (xdhA, xdhB), as in step 7 of module M00958.

[Further reactions]
- AMP => Adenine. AMP + H2O <=> Adenine + D-Ribose 5-phosphate (R00182, EC 3.2.2.4). Catalysed by AMP nucleosidase: amn (BMEA_A0661).
- Adenine <=> AMP. AMP + Diphosphate <=> Adenine + 5-Phospho-alpha-D-ribose 1-diphosphate (R00190, EC 2.4.2.7). Catalysed by adenine phosphoribosyltransferase: apt (BMEA_A1595).
- Adenine => Hypoxanthine. Adenine + H2O <=> Hypoxanthine + Ammonia (R01244, EC 3.5.4.2). Catalysed by adenine deaminase: ade (BMEA_B0626).
- Hypoxanthine => IMP. IMP + Diphosphate <=> Hypoxanthine + 5-Phospho-alpha-D-ribose 1-diphosphate (R01132, EC 2.4.2.8). Catalysed by hypoxanthine phosphoribosyltransferase: hpt (BMEA_A2042).
- dGTP => Deoxyguanosine. dGTP + H2O <=> Deoxyguanosine + Triphosphate (R01856, EC 3.1.5.1). Catalysed by dGTPase: dgt (BMEA_A0914).
- dGMP => Deoxyguanosine. dGMP + H2O <=> Deoxyguanosine + Orthophosphate (R01968, EC 3.1.3.5, 3.1.3.89). Catalysed by 5'/3'-nucleotidase: surE; 5'-nucleotidase: BMEA_A0703.
- Guanine => GMP. GMP + Diphosphate <=> Guanine + 5-Phospho-alpha-D-ribose 1-diphosphate (R01229, EC 2.4.2.8). Catalysed by hypoxanthine phosphoribosyltransferase: hpt.
- dGMP <=> dGDP. ATP + dGMP <=> ADP + dGDP (R02090, EC 2.7.4.8). Catalysed by guanylate kinase: gmk.
- Uracil => UMP. UMP + Diphosphate <=> Uracil + 5-Phospho-alpha-D-ribose 1-diphosphate (R00966, EC 2.4.2.9). Catalysed by uracil phosphoribosyltransferase: upp (BMEA_B1054).
- UMP => Uridine. UMP + H2O <=> Uridine + Orthophosphate (R00963, EC 3.1.3.5). Catalysed by 5'/3'-nucleotidase: surE.
- CMP => Cytidine. CMP + H2O <=> Cytidine + Orthophosphate (R00511, EC 3.1.3.5). Catalysed by 5'/3'-nucleotidase: surE.
- CMP <=> CDP. ATP + CMP <=> ADP + CDP (R00512, EC 2.7.4.25). Catalysed by CMP/dCMP kinase: cmk (BMEA_A0027).
- dUMP => dUDP. ATP + dUMP <=> ADP + dUDP (R02098, EC 2.7.4.9). Catalysed by dTMP kinase: tmk.
- dUMP => Deoxyuridine. dUMP + H2O <=> Deoxyuridine + Orthophosphate (R02102, EC 3.1.3.5, 3.1.3.89). Catalysed by 5'/3'-nucleotidase: surE; 5'-nucleotidase: BMEA_A0703.
- dCMP => Deoxycytidine. dCMP + H2O <=> Deoxycytidine + Orthophosphate (R01664, EC 3.1.3.5, 3.1.3.89). Catalysed by 5'/3'-nucleotidase: surE; 5'-nucleotidase: BMEA_A0703.
- dCMP <=> dCDP. ATP + dCMP <=> ADP + dCDP (R01665, EC 2.7.4.25). Catalysed by CMP/dCMP kinase: cmk.
- dCTP => dUTP. dCTP + H2O <=> dUTP + Ammonia (R02325, EC 3.5.4.13). Catalysed by dCTP deaminase: BMEA_A0343.
- dTMP => Thymidine. dTMP + H2O <=> Thymidine + Orthophosphate (R01569, EC 3.1.3.5, 3.1.3.89). Catalysed by 5'/3'-nucleotidase: surE; 5'-nucleotidase: BMEA_A0703.
- dTTP => dTMP. dTTP + H2O <=> dTMP + Diphosphate (R11323, EC 3.6.1.9, 3.6.1.-). Catalysed by nucleoside triphosphate diphosphatase: BMEA_A1108; nucleoside triphosphate pyrophosphatase: maf (BMEA_A0283), maf (BMEA_A2130).
- Adenosine <=> Adenine. Adenosine + Orthophosphate <=> Adenine + alpha-D-Ribose 1-phosphate (R01561, EC 2.4.2.1). Catalysed by purine-nucleoside/S-methyl-5'-thioadenosine phosphorylase / adenosine deaminase: BMEA_A1584.
- Xanthine => Xanthosine 5'-phosphate. Xanthosine 5'-phosphate + Diphosphate <=> Xanthine + 5-Phospho-alpha-D-ribose 1-diphosphate (R02142, EC 2.4.2.8). Catalysed by hypoxanthine phosphoribosyltransferase: hpt.
- Xanthosine 5'-phosphate => Xanthosine. Xanthosine 5'-phosphate + H2O <=> Xanthosine + Orthophosphate (R02719, EC 3.1.3.5). Catalysed by 5'/3'-nucleotidase: surE.
- ATP => AMP. ATP + H2O <=> AMP + Diphosphate (R00087, EC 3.6.1.9). Catalysed by nucleoside triphosphate diphosphatase: BMEA_A1108.
- GTP => GMP. GTP + H2O <=> GMP + Diphosphate (R00426, EC 3.6.1.9). Catalysed by nucleoside triphosphate diphosphatase: BMEA_A1108.
- UTP => UMP. UTP + H2O <=> UMP + Diphosphate (R00662, EC 3.6.1.9, 3.6.1.-). Catalysed by nucleoside triphosphate diphosphatase: BMEA_A1108; nucleoside triphosphate pyrophosphatase: maf.
- CTP => CMP. CTP + H2O <=> CMP + Diphosphate (R00515, EC 3.6.1.9, 3.6.1.-). Catalysed by nucleoside triphosphate diphosphatase: BMEA_A1108; nucleoside triphosphate pyrophosphatase: maf.
- XTP => Xanthosine 5'-phosphate. XTP + H2O <=> Xanthosine 5'-phosphate + Diphosphate (R02720, EC 3.6.1.66). Catalysed by XTP/dITP diphosphohydrolase: rdgB (BMEA_A0182).
- dIDP <=> dITP. ATP + dIDP <=> ADP + dITP (R03530, EC 2.7.4.6). Catalysed by nucleoside-diphosphate kinase: BMEA_A0730.
- dITP => 2'-Deoxyinosine 5'-phosphate. dITP + H2O <=> 2'-Deoxyinosine 5'-phosphate + Diphosphate (R03531, EC 3.6.1.66). Catalysed by XTP/dITP diphosphohydrolase: rdgB.
- 2'-Deoxyinosine 5'-phosphate => Deoxyinosine. 2'-Deoxyinosine 5'-phosphate + H2O <=> Deoxyinosine + Orthophosphate (R12958, EC 3.1.3.5, 3.1.3.89). Catalysed by 5'/3'-nucleotidase: surE; 5'-nucleotidase: BMEA_A0703.
- IDP <=> ITP. ATP + IDP <=> ADP + ITP (R00722, EC 2.7.4.6). Catalysed by nucleoside-diphosphate kinase: BMEA_A0730.
- dAMP <=> dADP. ATP + dAMP <=> ADP + dADP (R01547, EC 2.7.4.3). Catalysed by adenylate kinase: BMEA_A0764, BMEA_A1257.
- dAMP => Deoxyadenosine. dAMP + H2O <=> Deoxyadenosine + Orthophosphate (R02088, EC 3.1.3.5, 3.1.3.89). Catalysed by 5'/3'-nucleotidase: surE; 5'-nucleotidase: BMEA_A0703.

[Modules complete in this genome]
- Adenine ribonucleotide biosynthesis, IMP => ADP,ATP (M00049)
- Guanine ribonucleotide biosynthesis, IMP => GDP,GTP (M00050)
- Pyrimidine ribonucleotide biosynthesis, UMP => UDP/UTP,CDP/CTP (M00052)
- Deoxyribonucleotide biosynthesis, ADP/GDP/CDP/UDP => dATP/dGTP/dCTP/dUTP (M00053)
- Pyrimidine deoxyribonucleotide biosynthesis, UDP => dTTP (M00938)
- Guanine ribonucleotide degradation, GMP => Urate (M00959)
- Adenine ribonucleotide degradation, AMP => Urate (M00958)
